One subsystem of 224914.11 (emmamglass/ProbioticsAndWomensHealth), a genome-scale metabolic model of Brucella melitensis bv. 1 str. 16M: 8 reactions and 9 genes.
The model file names no subsystems; reactions are grouped by the subsystem or pathway that their identifiers have in BiGG, VMH, KEGG or MetaCyc, so a group may be only a fragment of its pathway.
The model names genes by KEGG entries, such as arn:CGK93_10245. These are probably homologs, not this organism's own genes.

reaction | equation | compartment | EC | gene rule | PMID
GTP 7,8-8,9-dihydrolase (diphosphate-forming) | 3 H2O + GTP => 2,5-Diamino-6-(5'-phosphoribosylamino)-4-pyrimidineone + PPi + Formate + 3 H+ | cytosol | 3.5.4.25 | arn:CGK93_10245 or bme:BMEI1505 | -
2,5-Diamino-6-hydroxy-4-(5-phosphoribosylamino)-pyrimidine 2-aminohydrolase | H2O + H+ + 2,5-Diamino-6-(5'-phosphoribosylamino)-4-pyrimidineone => 5-Amino-6--5-phosphoribosylaminouracil + NH3 | cytosol | 3.5.4.26 | bme:BMEI1189 | -
5-Amino-6-(5-Phosphoribitylamino)Uracil:Nadp+ 1'-Oxidoreductase | 5-Amino-6--5-phosphoribitylaminouracil + NADP <=> NADPH + H+ + 5-Amino-6--5-phosphoribosylaminouracil | cytosol | 1.1.1.193 | bme:BMEI1189 | -
3,4-Dihydroxy-2-butanone 4-phosphate synthase | D-Ribulose5-phosphate => Formate + H+ + 3-4-dihydroxy-2-butanone4-phosphate | cytosol | 4.1.99.12 | bme:BMEI1505 | -
5-amino-6-(D-ribitylamino)uracil butanedionetransferase | 4--1-D-Ribitylamino-5-aminouracil + 3-4-dihydroxy-2-butanone4-phosphate => 6-7-Dimethyl-8--1-D-ribityllumazine + 2 H2O + Phosphate + H+ | cytosol | 2.5.1.78 | bme:BMEII0589 or bmz:BM28_A0778 | -
6,7-Dimethyl-8-(1-D-ribityl)lumazine:6,7-dimethyl-8-(1-D-ribityl) | H+ + 2 6-7-Dimethyl-8--1-D-ribityllumazine => Riboflavin + 4--1-D-Ribitylamino-5-aminouracil | cytosol | 2.5.1.9 | bmel:DK63_221 | -
ATP:riboflavin 5'-phosphotransferase | Riboflavin + ATP <=> ADP + FMN | cytosol | 2.7.1.26 | bme:BMEII1044 or sbr:SY1_23010 or clo:HMPREF0868_0253 | -
ATP:FMN adenylyltransferase | ATP + FMN => PPi + FAD | cytosol | 2.7.7.2 | bme:BMEII1044 or sbr:SY1_23010 or clo:HMPREF0868_0253 | -

Genes: bme:BMEII0589, bmz:BM28_A0778, arn:CGK93_10245, bme:BMEI1505, bme:BMEII1044, sbr:SY1_23010, clo:HMPREF0868_0253, bmel:DK63_221, bme:BMEI1189

Subsystem: Riboflavin metabolism